Peptide metabolism in Lactobacillus reuteri mlc3
Subsystem of AGORA2 Lactobacillus reuteri mlc3, a genome-scale metabolic model of Lactobacillus reuteri mlc3, version 2.01. It holds 18 reactions and 2 genes.
Reactions are grouped by the subsystem they have in other AGORA2 strains.

1. Hydrolysis of L-alanyl-L-aspartate (ALAASP1c), EC 3.4.11.23
   L-alanyl-L-aspartate + H2O <=> L-alanine + L-aspartate  (cytoplasm)
   Genes: ECM_RS0109070 or ECM_RS0108205

2. Hydrolysis of L-alanyl-L-glutamine (ALAGLN1c), EC 3.4.11.23
   L-alanyl-L-glutamine + H2O <=> L-alanine + L-glutamine  (cytoplasm)
   Genes: ECM_RS0109070 or ECM_RS0108205

3. Hydrolysis of L-alanyl-L-glutamate (ALAGLU1c), EC 3.4.11.23
   L-alanyl-L-glutamate + H2O <=> L-alanine + L-glutamate  (cytoplasm)
   Genes: ECM_RS0109070 or ECM_RS0108205

4. Hydrolysis of L-alanylglycine (ALAGLY1c), EC 3.4.11.23
   L-alanylglycine + H2O <=> L-alanine + Glycine  (cytoplasm)
   Genes: ECM_RS0109070 or ECM_RS0108205

5. Hydrolysis of L-alanyl-L-histidine (ALAHIS1c), EC 3.4.11.23
   L-alanyl-L-histidine + H2O <=> L-alanine + L-histidine  (cytoplasm)
   Genes: ECM_RS0109070 or ECM_RS0108205

6. Hydrolysis of L-alanyl-L-leucine (ALALEU1c), EC 3.4.11.23
   L-alanyl-L-leucine + H2O <=> L-alanine + L-leucine  (cytoplasm)
   Genes: ECM_RS0109070 or ECM_RS0108205

7. Hydrolysis of L-alanyl-L-threonine (ALATHR1c), EC 3.4.11.23
   L-alanyl-L-threonine + H2O <=> L-alanine + L-threonine  (cytoplasm)
   Genes: ECM_RS0109070 or ECM_RS0108205

8. Hydrolysis of L-methionyl-L-alanine (METALA1c), EC 3.4.11.23
   H2O + L-methionyl-L-alanine <=> L-alanine + L-methionine  (cytoplasm)
   Genes: ECM_RS0109070 or ECM_RS0108205

9. Hydrolysis of Glycyl-L-methionine (GLYMET1c), EC 3.4.11.23
   Glycyl-L-methionine + H2O <=> Glycine + L-methionine  (cytoplasm)
   Genes: ECM_RS0109070 or ECM_RS0108205

10. Hydrolysis of Glycyl-L-asparagine (GLYASN1c), EC 3.4.11.23
   Glycyl-L-asparagine + H2O <=> L-asparagine + Glycine  (cytoplasm)
   Genes: ECM_RS0109070 or ECM_RS0108205

11. Hydrolysis of Glycyl-L-aspartate (GLYASP1c), EC 3.4.11.23
   Glycyl-L-aspartate + H2O <=> L-aspartate + Glycine  (cytoplasm)
   Genes: ECM_RS0109070 or ECM_RS0108205

12. Hydrolysis of Glycyl-L-glutamine (GLYGLN1c), EC 3.4.11.23
   Glycyl-L-glutamine + H2O <=> L-glutamine + Glycine  (cytoplasm)
   Genes: ECM_RS0109070 or ECM_RS0108205

13. Hydrolysis of Glycyl-L-glutamate (GLYGLU1c), EC 3.4.11.23
   Glycyl-L-glutamate + H2O <=> L-glutamate + Glycine  (cytoplasm)
   Genes: ECM_RS0109070 or ECM_RS0108205

14. Hydrolysis of Glycylleucine (GLYLEUHYDROc), EC 3.4.11.2
   Glycylleucine + H2O <=> Glycine + L-leucine  (cytoplasm)
   Genes: ECM_RS0109070 or ECM_RS0108205

15. Hydrolysis of Glycylphenylalanine (GLYPHEHYc), EC 3.4.11.2
   Glycylphenylalanine + H2O <=> Glycine + L-phenylalanine  (cytoplasm)
   Genes: ECM_RS0109070 or ECM_RS0108205

16. Hydrolysis of Prolylglycine (GLYPROPRO1c), EC 3.4.13.18
   Glycylproline + H2O <=> Glycine + L-proline  (cytoplasm)
   Genes: ECM_RS0109070 or ECM_RS0108205

17. Hydrolysis of Glycyl-L-tyrosine (GLYTYR1c), EC 3.4.11.23
   Glycyl-L-tyrosine + H2O <=> Glycine + L-tyrosine  (cytoplasm)
   Genes: ECM_RS0109070 or ECM_RS0108205

18. Gly-Cys aminopeptidase (AMPTASEGC)
   Gly-Cys + H2O => L-cysteine + Glycine  (cytoplasm)
   Genes: ECM_RS0109070 or ECM_RS0108205